A KEGG organism pathway
Organism: Actinoalloteichus sp. AHMU CJ021 (Prokaryotes > Bacteria > Actinomycetota > Actinoalloteichus)
Projected from a reference pathway through KEGG orthologs, so not all of it need apply to this organism.
Only part of this genome's gene assignments is listed here.

[Reactions]
  Succinate + Quinone => Fumarate + Hydroquinone. Quinone + Succinate <=> Hydroquinone + Fumarate (R02164, EC 1.3.5.1). Catalysed by succinate dehydrogenase flavoprotein subunit: sdhA (C1701_03420), C1701_14075; succinate dehydrogenase iron-sulfur subunit: C1701_03415, C1701_14070; succinate dehydrogenase cytochrome b subunit: C1701_03425, sdhC (C1701_14085); succinate dehydrogenase membrane anchor subunit: C1701_14080.
  Ubiquinone + NADH + H+ => Ubiquinol + NAD+. Ubiquinone + NADH + H+ + 4 H+ <=> Ubiquinol + NAD+ + 4 H+ (R11945, EC 7.1.1.2). Catalysed by NADH-quinone oxidoreductase subunit D: C1701_09450; NADH-quinone oxidoreductase subunit G: C1701_13000; NADH-quinone oxidoreductase subunit H: C1701_13005; NADH-quinone oxidoreductase subunit J: C1701_13015; NADH-quinone oxidoreductase subunit N: C1701_13035.

[Other genes on the map]
  cydB (C1701_10325): cytochrome bd ubiquinol oxidase subunit II [K00426; EC 7.1.1.7]
  atpB (C1701_17650): F-type H+-transporting ATPase subunit a [K02108]
  atpE (C1701_17655): F-type H+-transporting ATPase subunit c [K02110]
  atpD (C1701_17680): F-type H+/Na+-transporting ATPase subunit beta [K02112; EC 7.1.2.2, 7.2.2.1]
  C1701_17675: F0F1 ATP synthase subunit gamma [K02115]
  ctaD (C1701_03245): cytochrome c oxidase subunit I [K02274; EC 7.1.1.9]
  ctaD (C1701_06850): cytochrome c oxidase subunit I [K02274; EC 7.1.1.9]
  coxB (C1701_05565): cytochrome c oxidase subunit II [K02275; EC 7.1.1.9]
  C1701_05540: heme-copper oxidase subunit III [K02276; EC 7.1.1.9]
  C1701_14330: glucose dehydrogenase [K08738]

This pathway is Oxidative phosphorylation - Actinoalloteichus sp. AHMU CJ021.
KEGG pathway acta00190
Class: Metabolism > Energy metabolism

[Modules complete in this genome]
  NADH:quinone oxidoreductase, prokaryotes (M00144)
  Succinate dehydrogenase, prokaryotes (M00149)
  Cytochrome c oxidase, prokaryotes (M00155)
  F-type ATPase, prokaryotes and chloroplasts (M00157)
